blankName (saracardoso/Metabolic_Models): Glycosphingolipid biosynthesis-globo series
Organism: Homo sapiens
10 reactions and 13 genes.

reaction | equation | compartment | EC | gene rule | PMID
MAR00806 | globotriaosylceramide + UDP-N-acetyl-D-galactosamine → globoside + H+ + UDP | lysosome | 2.4.1.79 | B3GALNT1 | - Closed in the default model.
MAR00801 | LacCer pool + UDP-galactose → globotriaosylceramide + H+ + UDP | cytosol | 2.4.1.228 | A4GALT | - Closed in the default model.
MAR00803 | globotriaosylceramide + H2O → galactose + LacCer pool | cytosol | 3.2.1.22 | GLA | -
MAR00805 | globotriaosylceramide + UDP-N-acetyl-D-galactosamine → globoside + H+ + UDP | cytosol | 2.4.1.79 | B3GALNT1 | - Closed in the default model.
MAR00807 | globoside + H2O → globotriaosylceramide + N-acetylgalactosamine | cytosol | 3.2.1.52 | HEXB or HEXD or HEXA | -
MAR00809 | globoside + UDP-galactose → galactosylgloboside + H+ + UDP | cytosol | 2.4.1.- | B3GALT5 | - Closed in the default model.
MAR00812 | CMP-N-acetylneuraminate + galactosylgloboside → CMP + monosialylgalactosylgloboside | cytosol | 2.4.99.4 | ST3GAL1 or ST3GAL4 or ST3GAL2 | - Closed in the default model.
MAR00814 | monosialylgalactosylgloboside + UDP-N-acetyl-D-galactosamine → H+ + UDP + V3(NeuAc)2-Gb5Cer | cytosol | 2.4.99.8 | ST8SIA1 | - Closed in the default model.
MAR00810 | globoside + UDP-N-acetyl-D-galactosamine → H+ + IV3GalNAca-Gb4Cer + UDP | cytosol | 2.4.1.88 | GBGT1 | - Closed in the default model.
MAR00811 | H2O + IV3GalNAca-Gb4Cer → globoside + N-acetylgalactosamine | cytosol | 3.2.1.49 | NAGA | - Closed in the default model.

Genes: A4GALT, GLA, B3GALNT1, HEXB, HEXD, HEXA, B3GALT5, GBGT1, NAGA, ST3GAL1, ST3GAL4, ST3GAL2, ST8SIA1